HCN detoxification in Arabidopsis thaliana
Subsystem of Model Exported from COBRA Toolbox (emilpaulitz/PCM), a genome-scale metabolic model of Arabidopsis thaliana. It holds 3 reactions and 6 genes.

1. L-cysteine hydrogen-sulfide-lyase (adding HCN), EC 4.4.1.9
   Cysteine + Hydrogen cyanide ⇌ H+, proton + Hydrosulfide + 3-Cyano-L-alanine  (chloroplast)
   Genes: Potri.002G160800 or Potri.014G086300
   Note: Evidence and GPR from Uniprot or BRENDA

2. L-asparagine hydro-lyase (3-cyanoalanine-forming), EC 3.5.5.4, 4.2.1.65
   H2O, water + 3-Cyano-L-alanine → L-Asparagine  (chloroplast)
   Genes: Potri.004G199600 or Potri.006G207700 or Potri.009G161001 or Potri.016G074200
   Note: Evidence and GPR from Uniprot or BRENDA

Boundary reactions, chloroplast, both ways: Hydrogen cyanide.